GCF_902374605.1 (pascalaldo/bigg_models_data): Lipids
Organism: an organism or community that the file does not name
4 reactions and 5 genes.
The model file names no subsystems; reactions are grouped by the subsystem or pathway that their identifiers have in BiGG, VMH, KEGG or MetaCyc, so a group may be only a fragment of its pathway.

- Acetyl-CoA + Decanoyl CoA <=> 3-Oxododecanoyl-CoA + CoA in the cytosol. Acetyl CoA C acyltransferase  decanoyl CoA (EC 2.3.1.16), no gene assigned.
- Decanoyl CoA + NAD+ <=> Trans-Dec-2-enoyl-CoA + H+ + NADH in the cytosol. Acyl CoA dehydrogenase  decanoyl CoA (EC 1.3.99.3), encoded by CLOINNGCF_902374605_20810.
- NAD+ + Palmitoyl-CoA (n-C16:0CoA) <=> H+ + Trans-Hexadec-2-enoyl-CoA + NADH in the cytosol. Acyl-CoA dehydrogenase (hexadecanoyl-CoA), encoded by CLOINNGCF_902374605_20810.
- Acetyl-CoA + 17 H+ + 6 Malonyl CoA + 12 NADPH => 6 CO2 + 7 CoA + 5 H2O + 12 NADP+ + Tetradecanoate (n-C14:0) in the cytosol. B-ketoacyl synthetase (n-C14:0) (EC 2.3.1.41), encoded by (CLOINNGCF_902374605_12115 and CLOINNGCF_902374605_12120 and CLOINNGCF_902374605_12125) or (CLOINNGCF_902374605_12110 and CLOINNGCF_902374605_12115 and CLOINNGCF_902374605_12120 and CLOINNGCF_902374605_12125).